MegaModel for ASV00410 from 2 GCFs (ModelSEED/ProjectNotebooks): Ubiquinone and other terpenoid-quinone biosynthesis
Organism: an organism or community that the file does not name
3 reactions and 3 genes.
The model file names no subsystems; reactions are grouped by the subsystem or pathway that their identifiers have in BiGG, VMH, KEGG or MetaCyc, so a group may be only a fragment of its pathway.

reaction | equation | compartment | EC | gene rule | PMID
AMMQT8r: S-adenosylmethione:2-demthylmenaquinone methyltransferase (menaquinone 8) | 2-Demethylmenaquinone 8 + S-Adenosyl-L-methionine ⇌ Menaquinone 8 + S-Adenosyl-L-homocysteine + H+ | cytosol | - | 1127131.3.115.peg | -
PHYQS: 2-heptaprenyl-1,4-naphthoquinone methyltransferase (EC 2.1.1.163) | Demethylphylloquinone + S-Adenosyl-L-methionine ⇌ phylloquinone + S-Adenosyl-L-homocysteine + H+ | cytosol | 2.1.1.- | g.24438.CDS.610 | -
SEPHCHS: 2-succinyl-5-enolpyruvyl-6-hydroxy-3-cyclohexene-1-carboxylic-acid synthase | 2-Oxoglutarate + H+ + Isochorismate → 2-Succinyl-5-enolpyruvyl-6-hydroxy-3-cyclohexene-1-carboxylate + CO2 | cytosol | 2.2.1.9 | 1127131.3.1160.peg | -

Genes: 1127131.3.115.peg, g.24438.CDS.610, 1127131.3.1160.peg